One subsystem of SRR9220488.asm1 (Gibbons-Lab/2021_microbiome_course_data), a genome-scale metabolic model of an organism or community that the file does not name: 6 reactions and 7 genes.
The model file names no subsystems; reactions are grouped by the subsystem or pathway that their identifiers have in BiGG, VMH, KEGG or MetaCyc, so a group may be only a fragment of its pathway.

1. Acetyl-CoA synthase (propionate), EC 6.2.1.17
   ATP + CoA + Propionate (n-C3:0) → AMP + Propanoyl-CoA + Diphosphate  (cytosol)
   Genes: k141_241_34 or k141_363_13 or k141_409_69
   MetaNetX MNXR95222

2. PACPT_1
   CoA + Propionyladenylate ⇌ AMP + Propanoyl-CoA  (cytosol)
   Genes: k141_363_13 or k141_409_69

3. Propionyl-CoA carboxylase, EC 6.4.1.3
   ATP + Bicarbonate + Propanoyl-CoA → ADP + H+ + (S)-Methylmalonyl-CoA + Phosphate  (cytosol)
   Genes: k141_470_7 or k141_544_1 or (k141_166_2 and k141_470_7)
   Rhea 23720, 23721; KEGG R01859; MetaNetX MNXR103100

4. PPNDH2
   FAD + Propanoyl-CoA ⇌ FADH2 + Propenoyl-CoA  (cytosol)
   Genes: k141_423_2

5. APAT_1
   ATP + Propionate (n-C3:0) ⇌ Propionyladenylate + Diphosphate  (cytosol)
   Genes: k141_363_13 or k141_409_69

6. (S)-Methylmalonate semialdehyde:NAD+ oxidoreductase (CoA-propanoylating), EC 1.2.1.27
   CoA + (S)-Methylmalonate semialdehyde + NAD+ → CO2 + NADH + Propanoyl-CoA  (cytosol)
   Genes: k141_423_2
   Rhea 31047, 31048; KEGG R00935; MetaNetX MNXR101666

Genes: k141_241_34, k141_363_13, k141_409_69, k141_423_2, k141_470_7, k141_544_1, k141_166_2

Subsystem: Propanoate metabolism